Organism: Bos taurus
Category: Metabolic
Propagated by homology from PW020532

Summary:
A triglyceride (TG, triacylglycerol, TAG, or triacylglyceride) is an ester derived from glycerol and three fatty acids. Triglycerides are the main constituents of body fat in humans and other animals, as well as vegetable fat. They are also present in the blood to enable the bidirectional transference of adipose fat and blood glucose from the liver, and are a major component of human skin oils. (Wikipedia) De novo biosynthesis of triglycerides is also known as the phosphatidic acid pathway, and it is mainly associated with the liver and adipose tissue. All membrane-localized enzymes are coloured dark green in the image. First, dihydroxyacetone phosphate (or glycerone phosphate) from glycolysis is used by the cytosolic enzyme glycerol-3-phosphate dehydrogenase [NAD(+)] to synthesize sn-glycerol 3-phosphate. Second, the mitochondrial outer membrane enzyme glycerol-3-phosphate acyltransferase esterifies an acyl-group to the sn-1 position of sn-glycerol 3-phosphate to form 1-acyl-sn-glycerol 3-phosphate (lysophosphatidic acid or LPA). The next three steps are localized to the endoplasmic reticulum membrane. The enzyme 1-acyl-sn-glycerol-3-phosphate acyltransferase converts LPA into phosphatidic acid (1,2-diacyl-sn-glycerol 3-phosphate) by esterifying an acyl-group to the sn-2 position of the glycerol backbone. Next, magnesium-dependent phosphatidate phosphatase catalyzes the conversion of phosphatidic acid into diacylglycerol. Last, the enzyme diacylglycerol O-acyltransferase synthesizes triacylglycerol from diacylglycerol and a fatty acyl-CoA.

Reactions among these elements:
1. Dihydroxyacetone phosphate + NADH => Glycerol 3-phosphate + NAD; catalyst: Glycerol-3-phosphate dehydrogenase [NAD(+)], cytoplasmic (GPD1)
2. Docosanoyl-CoA + Glycerol 3-phosphate => Coenzyme A + LysoPA(22:0/0:0); catalyst: Glycerol-3-phosphate acyltransferase (GNPAT)
3. LysoPA(22:0/0:0) + Palmitoleyl-CoA => Coenzyme A + PA(22:0/16:1(9Z)); catalyst: 1-Acyl-sn-glycerol-3-phosphate acyltransferase
4. PA(22:0/16:1(9Z)) + Water => DG(22:0/16:1(9Z)/0:0) + Phosphate; catalyst: Phosphatidate phosphatase
5. DG(22:0/16:1(9Z)/0:0) + Palmitoleyl-CoA => TG(22:0/16:1(9Z)/16:1(9Z)) + Coenzyme A; catalyst: Diacylglycerol O-acyltransferase

Proteins:
Glycerol-3-phosphate dehydrogenase [NAD(+)], cytoplasmic (GPD1, Q5EA88)

Metabolites:
Coenzyme A; DG(22:0/16:1(9Z)/0:0); Dihydroxyacetone phosphate; Docosanoyl-CoA; Glycerol 3-phosphate; Hydrogen Ion; LysoPA(22:0/0:0); NAD; NADH; PA(22:0/16:1(9Z)); Palmitoleyl-CoA; Phosphate; TG(22:0/16:1(9Z)/16:1(9Z)); Water

Pathway: De Novo Triacylglycerol Biosynthesis TG(22:0/16:1(9Z)/16:1(9Z)) (PW154888)